Nucleotide excision repair - Burkholderia vietnamiensis LMG 10929
KEGG pathway bve03420
Organism: Burkholderia vietnamiensis LMG 10929 (Prokaryotes > Bacteria > Betaproteobacteria > Burkholderia)
Projected from a reference pathway through KEGG orthologs, so not all of it need apply to this organism.
Class: Genetic Information Processing > Replication and repair

Nucleotide excision repair (NER) is a mechanism to recognize and repair bulky DNA damage caused by compounds, environmental carcinogens, and exposure to UV-light. In humans hereditary defects in the NER pathway are linked to at least three diseases: xeroderma pigmentosum (XP), Cockayne syndrome (CS), and trichothiodystrophy (TTD). The repair of damaged DNA involves at least 30 polypeptides within two different sub-pathways of NER known as transcription-coupled repair (TCR-NER) and global genome repair (GGR-NER). TCR refers to the expedited repair of lesions located in the actively transcribed strand of genes by RNA polymerase II (RNAP II). In GGR-NER the first step of damage recognition involves XPC-hHR23B complex together with XPE complex (in prokaryotes, uvrAB complex). The following steps of GGR-NER and TCR-NER are similar.

## Genes
ligA (AK36_1874): DNA ligase, NAD-dependent [K01972; EC 6.5.1.2]
polA (AK36_4450): DNA polymerase I [K02335; EC 2.7.7.7]
AK36_2539: hypothetical protein [K03657; EC 5.6.2.4]
uvrA (AK36_1120): excinuclease ABC subunit A [K03701]
uvrA (AK36_5932): excinuclease ABC subunit A [K03701]
uvrB (AK36_1677): excinuclease ABC subunit B [K03702]
uvrC (AK36_2793): excinuclease ABC subunit C [K03703]
mfd (AK36_1934): transcription-repair coupling factor [K03723; EC 5.6.2.4]
AK36_4004: DEAD_2 family protein [K10844; EC 5.6.2.3]
